De Novo Triacylglycerol Biosynthesis TG(14:0/20:3(8Z,11Z,14Z)/18:2(9Z,12Z)) (SMP0032478, PW033378)

Organism: Homo sapiens
Category: Metabolite Pathway / Metabolic

Summary
A triglyceride (TG, triacylglycerol, TAG, or triacylglyceride) is an ester derived from glycerol and three fatty acids. Triglycerides are the main constituents of body fat in humans and other animals, as well as vegetable fat. They are also present in the blood to enable the bidirectional transference of adipose fat and blood glucose from the liver, and are a major component of human skin oils. (Wikipedia) De novo biosynthesis of triglycerides is also known as the phosphatidic acid pathway, and it is mainly associated with the liver and adipose tissue. All membrane-localized enzymes are coloured dark green in the image. First, dihydroxyacetone phosphate (or glycerone phosphate) from glycolysis is used by the cytosolic enzyme glycerol-3-phosphate dehydrogenase [NAD(+)] to synthesize sn-glycerol 3-phosphate. Second, the mitochondrial outer membrane enzyme glycerol-3-phosphate acyltransferase esterifies an acyl-group to the sn-1 position of sn-glycerol 3-phosphate to form 1-acyl-sn-glycerol 3-phosphate (lysophosphatidic acid or LPA). The next three steps are localized to the endoplasmic reticulum membrane. The enzyme 1-acyl-sn-glycerol-3-phosphate acyltransferase converts LPA into phosphatidic acid (1,2-diacyl-sn-glycerol 3-phosphate) by esterifying an acyl-group to the sn-2 position of the glycerol backbone. Next, magnesium-dependent phosphatidate phosphatase catalyzes the conversion of phosphatidic acid into diacylglycerol. Last, the enzyme diacylglycerol O-acyltransferase synthesizes triacylglycerol from diacylglycerol and a fatty acyl-CoA.

Proteins
Glycerol-3-phosphate acyltransferase 1, mitochondrial (GPAM, Q9HCL2); Glycerol-3-phosphate dehydrogenase [NAD(+)], cytoplasmic (GPD1, P21695); 1-acyl-sn-glycerol-3-phosphate acyltransferase alpha (AGPAT1, Q99943); Diacylglycerol O-acyltransferase 1 (DGAT1, O75907); Phosphatidate phosphatase LPIN1 (LPIN1, Q14693)

Metabolites
Coenzyme A; DG(14:0/20:3(8Z,11Z,14Z)/0:0); Dihomo-gamma-Linolenoyl-CoA; Dihydroxyacetone phosphate; Glycerol 3-phosphate; Hydrogen Ion; LPA(14:0/0:0); Linoleoyl-CoA; NAD; NADH; PA(14:0/20:3(8Z,11Z,14Z)); Phosphate; TG(14:0/20:3(8Z,11Z,14Z)/18:2(9Z,12Z)); Tetradecanoyl-CoA; Water

Steps
1. NADH + Dihydroxyacetone phosphate + Hydrogen Ion => NAD + Glycerol 3-phosphate; catalyst: Glycerol-3-phosphate dehydrogenase [NAD(+)], cytoplasmic (GPD1)
2. Tetradecanoyl-CoA + Glycerol 3-phosphate => Coenzyme A + LPA(14:0/0:0); catalyst: Glycerol-3-phosphate acyltransferase 1, mitochondrial (GPAM)
3. Dihomo-gamma-Linolenoyl-CoA + LPA(14:0/0:0) => Coenzyme A + PA(14:0/20:3(8Z,11Z,14Z)); catalyst: 1-acyl-sn-glycerol-3-phosphate acyltransferase alpha (AGPAT1)
4. Water + PA(14:0/20:3(8Z,11Z,14Z)) => DG(14:0/20:3(8Z,11Z,14Z)/0:0) + Phosphate; catalyst: Phosphatidate phosphatase LPIN1 (LPIN1)
5. Linoleoyl-CoA + DG(14:0/20:3(8Z,11Z,14Z)/0:0) => Coenzyme A + TG(14:0/20:3(8Z,11Z,14Z)/18:2(9Z,12Z)); catalyst: Diacylglycerol O-acyltransferase 1 (DGAT1)

Linked pathways
Glycolysis via Dihydroxyacetone phosphate

References
PMID 18238778, PMID 21873652, PMID 16214399, PMID 8944226, PMID 24549054, PMID 7772607, PMID 14702039, PMID 17974005